KBase model GCF_000016425.1: Naphthalene degradation
Organism: Salinispora tropica CNB-440
3 reactions and 1 gene.
The model file names no subsystems; reactions are grouped by the subsystem or pathway that their identifiers have in BiGG, VMH, KEGG or MetaCyc, so a group may be only a fragment of its pathway.

1. salicylate,NADH:oxygen oxidoreductase (1-hydroxylating,decarboxylating) (rxn04724_c0), EC 1.14.13.1
   NADH + O2 + 2 H+ + 3-Methylsalicylate -> H2O + NAD + CO2 + 3-Methylcatechol  (cytosol)
   Genes: STROP_RS13370

2. salicylate,NADH:oxygen oxidoreductase (1-hydroxylating,decarboxylating) (rxn04748_c0), EC 1.14.13.1
   NADH + O2 + 2 H+ + m-Cresotic acid -> H2O + NAD + CO2 + 4-Methylcatechol  (cytosol)
   Genes: STROP_RS13370

3. salicylate,NADH:oxygen oxidoreductase (1-hydroxylating,decarboxylating) (rxn04745_c0), EC 1.14.13.1
   NADH + O2 + 2 H+ + 4-Hydroxymethylsalicylate -> H2O + NAD + CO2 + 4-Hydroxymethylcatechol  (cytosol)
   Genes: STROP_RS13370